Citric acid cycle in Pseudomonas aeruginosa MPAO1 P1
Subsystem of AGORA2 Pseudomonas aeruginosa MPAO1 P1, a genome-scale metabolic model of Pseudomonas aeruginosa MPAO1 P1, version 2.01. It holds 24 reactions and 32 genes.
Reactions are grouped by the subsystem they have in other AGORA2 strains.

1. succinate dehyrdogenase, EC 1.3.99.1
   FADH2 + Ubiquinone-8 ⇌ FAD + Ubiquinol-8  (cytoplasm)
   Genes: (O1O_RS49775 and (WP_003087407.1 or O1O_RS49780)) or O1O_RS49790 or O1O_RS49785

2. 3-Carboxy-1-hydroxypropyl-ThPP:lipoamide, EC 1.2.4.2
   3-Carboxy-1-hydroxypropyl-ThPP + lipoamide ⇌ S-Succinyldihydrolipoamide + Thiamine diphosphate  (cytoplasm)
   Genes: 1131757.3.4091_13.peg or 1131757.3.4092_12.peg or 1131757.3.4093_11.peg

3. 2-oxoglutarate dehydrogenase, EC 1.2.4.2
   2-Oxoglutarate + H+ + Thiamine diphosphate → 3-Carboxy-1-hydroxypropyl-ThPP + CO2  (cytoplasm)
   Genes: 1131757.3.4091_13.peg or 1131757.3.4092_12.peg or 1131757.3.4093_11.peg

4. aconitase (half-reaction A, Citrate hydro-lyase), EC 4.2.1.3
   Citrate ⇌ cis-Aconitate + H2O  (cytoplasm)
   Genes: O1O_RS42515 or ((WP_003105996.1 or O1O_RS49890) and (O1O_RS49890 or O1O_RS42515))

5. aconitase (half-reaction B, Isocitrate hydro-lyase), EC 4.2.1.3
   cis-Aconitate + H2O ⇌ Isocitrate  (cytoplasm)
   Genes: O1O_RS42515 or ((WP_003105996.1 or O1O_RS49890) and (O1O_RS49890 or O1O_RS42515))

6. Isocitrate Dehydrogenase (NADP), EC 1.1.1.42
   Isocitrate + NADP+ → 2-Oxoglutarate + CO2 + NADPH  (cytoplasm)
   Genes: 1131757.3.2204_7.peg or 1131757.3.2205_10.peg or 1131757.3.2205_10.peg

7. Isocitrate lyase, EC 4.1.3.1
   Isocitrate → glyoxylate + Succinate  (cytoplasm)
   Genes: 1131757.3.2215_41.peg

8. succinate dehydrogenase
   FAD + Succinate → FADH2 + Fumarate  (cytoplasm)

9. fumarate reductase, EC 1.3.99.1
   Fumarate + Ubiquinol-8 → Ubiquinone-8 + Succinate  (cytoplasm)

10. succinate dehydrogenase (irreversible), EC 1.3.5.2
   Ubiquinone-8 + Succinate → Fumarate + Ubiquinol-8  (cytoplasm)
   Genes: 1131757.3.4096_33.peg or 1131757.3.4097_29.peg

11. Fumarase, EC 4.2.1.2
   Fumarate + H2O ⇌ L-malate  (cytoplasm)
   Genes: 1131757.3.1044_34.peg or 1131757.3.4023_36.peg or 1131757.3.904_36.peg

12. (S)-Malate:FAD oxidoreductase, irreversible
   FAD + L-malate → FADH2 + Oxaloacetate  (cytoplasm)
   Genes: WP_003099345.1 or O1O_RS52495 or WP_003102300.1 or O1O_RS54680

13. citrate synthase, EC 2.3.3.1, 2.3.3.16, 2.3.3.3
   Acetyl-CoA + H2O + Oxaloacetate → Citrate + CoA + H+  (cytoplasm)

14. Citrate Lyase, EC 4.1.3.6
   Citrate → Acetate + Oxaloacetate  (cytoplasm)

15. Malate Dehydrogenase, EC 1.1.1.299, 1.1.1.37
   L-malate + NAD+ ⇌ H+ + NADH + Oxaloacetate  (cytoplasm)

16. ITP oxaloacetate carboxy lyase adding ITP phosphoenolpyruvate forming, irreversible
   ITP(3-) + Oxaloacetate → CO2 + IDP(3-) + Phosphoenolpyruvate  (cytoplasm)
   Genes: O1O_RS51065 or WP_003114358.1

17. phosphoenolpyruvate carboxykinase, EC 4.1.1.49
   ATP + Oxaloacetate ⇌ ADP + CO2 + Phosphoenolpyruvate  (cytoplasm)

18. Oxaloacetate synthase, reversible, EC 2.3.3.1, 2.3.3.3, 4.1.3.7
   Citrate + CoA + H+ ⇌ Acetyl-CoA + H2O + Oxaloacetate  (cytoplasm)
   Genes: 1131757.3.4098.peg

19. Malate dehydrogenase (ubiquinone 8 as acceptor), EC 1.1.5.4
   L-malate + Ubiquinone-8 → Oxaloacetate + Ubiquinol-8  (cytoplasm)
   Genes: 1131757.3.4656_40.peg or 1131757.3.5103_40.peg

20. Malate dehydrogenase (menaquinone 8 as acceptor), EC 1.1.5.4
   L-malate + Menaquinone 8 → Menaquinol 8 + Oxaloacetate  (cytoplasm)
   Genes: 1131757.3.4656_40.peg or 1131757.3.5103_40.peg

21. malic enzyme (NAD), EC 1.1.1.38
   L-malate + NAD+ → CO2 + NADH + Pyruvate  (cytoplasm)
   Genes: O1O_RS45690 or WP_003103761.1

22. succinate dehydrogenase (irreversible) (menaquinone8)
   Menaquinone 8 + Succinate → Fumarate + Menaquinol 8  (cytoplasm)
   Genes: 1131757.3.4096_33.peg or 1131757.3.4097_29.peg

23. succinyl-CoA synthetase (ADP-forming), EC 6.2.1.5
   ATP + CoA + Succinate ⇌ ADP + phosphate + Succinyl-CoA  (cytoplasm)
   Genes: 1131757.3.4089_20.peg or 1131757.3.4090_21.peg

24. succinyl-CoA:enzyme N6-(dihydrolipoyl)lysine S-succinyltransferase, irreversible
   dihydrolipoamide + Succinyl-CoA → S-Succinyldihydrolipoamide + CoA  (cytoplasm)
   Genes: 1131757.3.4091_13.peg or 1131757.3.4092_12.peg or 1131757.3.4093_11.peg

Genes: 1131757.3.4091_13.peg, 1131757.3.4092_12.peg, 1131757.3.4093_11.peg, O1O_RS42515, WP_003105996.1, O1O_RS49890, 1131757.3.1044_34.peg, 1131757.3.4023_36.peg, 1131757.3.904_36.peg, 1131757.3.2204_7.peg, 1131757.3.2205_10.peg, 1131757.3.2215_41.peg, WP_003099345.1, O1O_RS52495, WP_003102300.1, O1O_RS54680, 1131757.3.4656_40.peg, 1131757.3.5103_40.peg, O1O_RS45690, WP_003103761.1, O1O_RS51065, WP_003114358.1, 1131757.3.4098.peg, O1O_RS49775, WP_003087407.1, O1O_RS49780, O1O_RS49790, O1O_RS49785, 1131757.3.4096_33.peg, 1131757.3.4097_29.peg, 1131757.3.4089_20.peg, 1131757.3.4090_21.peg